Valine, leucine, and isoleucine metabolism in Escherichia coli (genome 562.59215)
Subsystem of BiGGr 562_59215, a genome-scale metabolic model of Escherichia coli (genome 562.59215). It holds 16 reactions and 15 genes.
The model file names no subsystems; reactions are grouped by the subsystem or pathway that their identifiers have in BiGG, VMH, KEGG or MetaCyc, so a group may be only a fragment of its pathway.

1. 3-isopropylmalate dehydrogenase (IPMD), EC 1.1.1.85
   (2R,3S)-3-isopropylmalate(2-) + NAD(1-) -> (2S)-2-isopropyl-3-oxosuccinate(2-) + hydron + NADH(2-)  (cytosol)
   Genes: OOONHCIN_03577

2. 2-Oxo-4-methyl-3-carboxypentanoate decarboxylation (OMCDC), EC 1.1.1.85
   (2S)-2-isopropyl-3-oxosuccinate(2-) + hydron -> 4-methyl-2-oxopentanoate + CO2  (cytosol)
   Genes: none (spontaneous)

3. leucine transaminase (irreversible) (LEUTAi), EC 2.6.1.42, 2.6.1.6, 2.6.1.67
   4-methyl-2-oxopentanoate + L-glutamate(1-) -> 2-oxoglutarate(2-) + L-leucine zwitterion  (cytosol)
   Genes: OOONHCIN_04529 or OOONHCIN_04846

4. isoleucine transaminase (ILETA), EC 2.6.1.42
   2-oxoglutarate(2-) + L-isoleucine zwitterion <-> (S)-3-methyl-2-oxovalerate + L-glutamate(1-)  (cytosol)
   Genes: OOONHCIN_04529

5. valine transaminase (VALTA), EC 2.6.1.42, 2.6.1.6
   2-oxoglutarate(2-) + L-valine zwitterion <-> 3-methyl-2-oxobutanoate + L-glutamate(1-)  (cytosol)
   Genes: OOONHCIN_04529

6. 2-isopropylmalate synthase (IPPS), EC 2.3.3.13
   3-methyl-2-oxobutanoate + acetyl-CoA(4-) + H2O -> (2S)-2-isopropylmalate(2-) + coenzyme A(4-) + hydron  (cytosol)
   Genes: OOONHCIN_03576

7. 2-isopropylmalate hydratase (IPPMIb), EC 4.2.1.33
   2-isopropylmaleate(2-) + H2O <-> (2S)-2-isopropylmalate(2-)  (cytosol)
   Genes: OOONHCIN_03579 and OOONHCIN_03578

8. 2-aceto-2-hydroxybutanoate synthase (ACHBS), EC 2.2.1.6
   2-oxobutanoate + hydron + pyruvate -> (S)-2-acetyl-2-hydroxybutanoate + CO2  (cytosol)
   Genes: (OOONHCIN_04423 and OOONHCIN_04422) or (OOONHCIN_03574 and OOONHCIN_03573)

9. ketol-acid reductoisomerase (2-Acetolactate) (KARA2), EC 1.1.1.86
   (S)-2-acetyl-2-hydroxybutanoate + hydron + NADPH(4-) <-> (2R,3R)-2,3-dihydroxy-3-methylpentanoate + NADP(3-)  (cytosol)
   Genes: OOONHCIN_04533

10. Dihydroxy-acid dehydratase (2,3-dihydroxy-3-methylpentanoate) (DHAD2), EC 4.2.1.9
   (2R,3R)-2,3-dihydroxy-3-methylpentanoate -> (S)-3-methyl-2-oxovalerate + H2O  (cytosol)
   Genes: OOONHCIN_04530

11. ketol-acid reductoisomerase (2,3-dihydroxy-3-methylbutanoate) (KARA1), EC 1.1.1.383, 1.1.1.86
   (R)-2,3-dihydroxy-3-methylbutanoate + NADP(3-) <-> (2S)-2-hydroxy-2-methyl-3-oxobutanoate + hydron + NADPH(4-)  (cytosol)
   Genes: OOONHCIN_04533

12. acetolactate synthase (ACLS), EC 2.2.1.6
   hydron + 2 pyruvate -> (2S)-2-hydroxy-2-methyl-3-oxobutanoate + CO2  (cytosol)
   Genes: (OOONHCIN_03574 and OOONHCIN_03573) or (OOONHCIN_04423 and OOONHCIN_04422)

13. Valine-pyruvate aminotransferase (VPAMTr), EC 2.6.1.66
   3-methyl-2-oxobutanoate + L-alanine <-> pyruvate + L-valine zwitterion  (cytosol)
   Genes: OOONHCIN_04319

14. dihydroxy-acid dehydratase (2,3-dihydroxy-3-methylbutanoate) (DHAD1), EC 4.2.1.9
   (R)-2,3-dihydroxy-3-methylbutanoate -> 3-methyl-2-oxobutanoate + H2O  (cytosol)
   Genes: OOONHCIN_04530

15. 3-isopropylmalate dehydratase (IPPMIa), EC 4.2.1.33
   (2R,3S)-3-isopropylmalate(2-) <-> 2-isopropylmaleate(2-) + H2O  (cytosol)
   Genes: OOONHCIN_03579 and OOONHCIN_03578

16. L-threonine deaminase (THRD_L), EC 4.3.1.19
   L-threonine zwitterion -> 2-oxobutanoate + ammonium  (cytosol)
   Genes: OOONHCIN_04531 or OOONHCIN_03863

Genes: OOONHCIN_04529, OOONHCIN_03579, OOONHCIN_03578, OOONHCIN_04423, OOONHCIN_04422, OOONHCIN_03574, OOONHCIN_03573, OOONHCIN_04530, OOONHCIN_04846, OOONHCIN_03577, OOONHCIN_04533, OOONHCIN_03576, OOONHCIN_04531, OOONHCIN_03863, OOONHCIN_04319